A KEGG organism pathway
Organism: Bradyrhizobium sp. ORS 285 (Prokaryotes > Bacteria > Alphaproteobacteria > Bradyrhizobium)
Genes are placed on KEGG's reference pathway by orthology. The organism may not use every step.

Reaction sequence 1:
1) Pyruvate + Thiamin diphosphate => 2-(alpha-Hydroxyethyl)thiamine diphosphate. Pyruvate + Thiamin diphosphate <=> 2-(alpha-Hydroxyethyl)thiamine diphosphate + CO2 (R00014, EC 1.2.4.1). Catalysed by pyruvate dehydrogenase E1 component subunit alpha: pdhA (BRAD285_3291); pyruvate dehydrogenase E1 component subunit beta: pdhB (BRAD285_3292); pyruvate dehydrogenase E1 component: BRAD285_4866.
2) 2-(alpha-Hydroxyethyl)thiamine diphosphate + Enzyme N6-(lipoyl)lysine <=> [Dihydrolipoyllysine-residue acetyltransferase] S-acetyldihydrolipoyllysine + Thiamin diphosphate (R03270, EC 1.2.4.1). Catalysed by pyruvate dehydrogenase E1 component subunit alpha: pdhA; pyruvate dehydrogenase E1 component subunit beta: pdhB; pyruvate dehydrogenase E1 component: BRAD285_4866.
3) [Dihydrolipoyllysine-residue acetyltransferase] S-acetyldihydrolipoyllysine <=> Acetyl-CoA + Enzyme N6-(dihydrolipoyl)lysine. Acetyl-CoA + Enzyme N6-(dihydrolipoyl)lysine <=> CoA + [Dihydrolipoyllysine-residue acetyltransferase] S-acetyldihydrolipoyllysine (R02569, EC 2.3.1.12). Catalysed by pyruvate dehydrogenase E2 component (dihydrolipoyllysine-residue acetyltransferase): pdhC (BRAD285_3294).
  Alternative to steps 1-3: Pyruvate => Acetyl-CoA. Pyruvate + CoA + NAD+ <=> Acetyl-CoA + CO2 + NADH + H+ (R00209, EC 1.2.1.104). Catalysed by pyruvate dehydrogenase E1 component subunit alpha: pdhA; pyruvate dehydrogenase E1 component subunit beta: pdhB; pyruvate dehydrogenase E1 component: BRAD285_4866; dihydrolipoyl dehydrogenase: lpD (BRAD285_3295), lpd (BRAD285_7233); pyruvate dehydrogenase E2 component (dihydrolipoyllysine-residue acetyltransferase): pdhC. Alternatively: 2 Reduced ferredoxin + Acetyl-CoA + CO2 + 2 H+ <=> 2 Oxidized ferredoxin + Pyruvate + CoA (R01196, EC 1.2.7.11). Catalysed by 2-oxoglutarate/2-oxoacid ferredoxin oxidoreductase subunit alpha: BRAD285_1507; 2-oxoglutarate/2-oxoacid ferredoxin oxidoreductase subunit beta: BRAD285_1506.
4) Enzyme N6-(dihydrolipoyl)lysine <=> Enzyme N6-(lipoyl)lysine. Enzyme N6-(dihydrolipoyl)lysine + NAD+ <=> Enzyme N6-(lipoyl)lysine + NADH + H+ (R07618, EC 1.8.1.4). Catalysed by dihydrolipoyl dehydrogenase: lpD, lpd.

Reaction sequence 2:
1) Phosphoenolpyruvate + CO2 => Oxaloacetate. Orthophosphate + Oxaloacetate <=> H2O + Phosphoenolpyruvate + CO2 (R00345, EC 4.1.1.31). Catalysed by phosphoenolpyruvate carboxylase: ppc (BRAD285_4757).
2) Oxaloacetate <=> (S)-Malate. (S)-Malate + NAD+ <=> Oxaloacetate + NADH + H+ (R00342, EC 1.1.1.37). Catalysed by malate dehydrogenase: mdh (BRAD285_7240).

Reaction sequence 3:
1) (S)-Malate <=> Pyruvate + CO2. (S)-Malate + NADP+ <=> Pyruvate + CO2 + NADPH + H+ (R00216, EC 1.1.1.40). Catalysed by malate dehydrogenase (oxaloacetate-decarboxylating)(NADP+): BRAD285_1911, dme (BRAD285_3981).
2) Pyruvate <=> Phosphoenolpyruvate. ATP + Pyruvate + Orthophosphate <=> AMP + Phosphoenolpyruvate + Diphosphate (R00206, EC 2.7.9.1). Catalysed by pyruvate, orthophosphate dikinase: ppdK (BRAD285_5257).

Further reactions:
  Acetyl phosphate <=> Acetate. ATP + Acetate <=> ADP + Acetyl phosphate (R00315, EC 2.7.2.1). Catalysed by acetate kinase: tdcD (BRAD285_5423).
  Pyruvate <=> Phosphoenolpyruvate. ATP + Pyruvate + H2O <=> AMP + Phosphoenolpyruvate + Orthophosphate (R00199, EC 2.7.9.2). Catalysed by pyruvate, water dikinase: BRAD285_3010, BRAD285_3009, pps (BRAD285_5829).
  Phosphoenolpyruvate => Pyruvate. ATP + Pyruvate <=> ADP + Phosphoenolpyruvate (R00200, EC 2.7.1.40). Catalysed by pyruvate kinase: pyk (BRAD285_0715), ttuE (BRAD285_2145).
  Acetyl phosphate => Acetate. Acetyl phosphate + H2O <=> Acetate + Orthophosphate (R00317, EC 3.6.1.7). Catalysed by acylphosphatase: BRAD285_3148.
  Acetate <=> Acetyl-CoA. ATP + Acetate + CoA <=> ADP + Acetyl-CoA + Orthophosphate (R00229, EC 6.2.1.13). Catalysed by acetate---CoA ligase (ADP-forming): BRAD285_2982.
  Acetate <=> Acetyl adenylate. ATP + Acetate <=> Diphosphate + Acetyl adenylate (R00316, EC 6.2.1.1). Catalysed by acetyl-CoA synthetase: acsA (BRAD285_7302), BRAD285_0807, BRAD285_2876.
  Acetyl adenylate <=> Acetyl-CoA. Acetyl adenylate + CoA <=> AMP + Acetyl-CoA (R00236, EC 6.2.1.1). Catalysed by acetyl-CoA synthetase: acsA, BRAD285_0807, BRAD285_2876.
  Acetyl-CoA => Acetoacetyl-CoA. 2 Acetyl-CoA <=> CoA + Acetoacetyl-CoA (R00238, EC 2.3.1.9). Catalysed by acetyl-CoA C-acetyltransferase: BRAD285_2854, atoB (BRAD285_2869), phbA (BRAD285_0028), BRAD285_4950, BRAD285_0425, pimB (BRAD285_0484), BRAD285_6794, BRAD285_3090, BRAD285_4775.
  Acetyl-CoA => (R)-2-Hydroxybutane-1,2,4-tricarboxylate. Acetyl-CoA + H2O + 2-Oxoglutarate <=> (R)-2-Hydroxybutane-1,2,4-tricarboxylate + CoA (R00271, EC 2.3.3.14). Catalysed by homocitrate synthase NifV: nifV (BRAD285_1843).
  Acetyl-CoA => (S)-Malate. (S)-Malate + CoA <=> Acetyl-CoA + H2O + Glyoxylate (R00472, EC 2.3.3.9). Catalysed by malate synthase: glcB (BRAD285_0567).
  Oxaloacetate => Pyruvate. Oxaloacetate <=> Pyruvate + CO2 (R00217, EC 4.1.1.112). Catalysed by oxaloacetate decarboxylase: OAD (BRAD285_3147).
  Pyruvate => Acetate. Pyruvate + Ubiquinone + H2O <=> Acetate + Ubiquinol + CO2 (R03145, EC 1.2.5.1). Catalysed by pyruvate dehydrogenase (quinone): poxB (BRAD285_6710), BRAD285_6269.
  Acetate <=> Acetyl-CoA. Succinyl-CoA + Acetate <=> Acetyl-CoA + Succinate (R10343, EC 2.8.3.18). Catalysed by succinyl-CoA:acetate CoA-transferase: BRAD285_4622.
  Acetyl-CoA => Malonyl-CoA. ATP + Acetyl-CoA + HCO3- <=> ADP + Orthophosphate + Malonyl-CoA (R00742, EC 6.4.1.2). Catalysed by acetyl-CoA carboxylase, biotin carboxylase subunit: accC (BRAD285_3835), BRAD285_5133; acetyl-CoA carboxylase carboxyl transferase subunit alpha: accA (BRAD285_0073); acetyl-CoA carboxylase carboxyl transferase subunit beta: accD (BRAD285_7352); acetyl-CoA carboxylase biotin carboxyl carrier protein: accB (BRAD285_3834), accB (BRAD285_5134).
  Acetyl-CoA => alpha-Isopropylmalate. alpha-Isopropylmalate + CoA <=> Acetyl-CoA + 3-Methyl-2-oxobutanoic acid + H2O (R01213, EC 2.3.3.13). Catalysed by 2-isopropylmalate synthase: BRAD285_4495, leuA (BRAD285_1701).
  (R)-Lactate => Pyruvate. (R)-Lactate + 2 Ferricytochrome c <=> Pyruvate + 2 Ferrocytochrome c + 2 H+ (R00197, EC 1.1.2.4). Catalysed by D-lactate dehydrogenase (cytochrome): BRAD285_5578.
  Oxaloacetate <=> Phosphoenolpyruvate. ATP + Oxaloacetate <=> ADP + Phosphoenolpyruvate + CO2 (R00341, EC 4.1.1.49). Catalysed by phosphoenolpyruvate carboxykinase (ATP): pckA (BRAD285_0237).
  Phosphoenolpyruvate => Pyruvate. Nucleoside triphosphate + Pyruvate <=> NDP + Phosphoenolpyruvate (R02320, EC 2.7.1.40). Catalysed by pyruvate kinase: pyk, ttuE.
  (S)-Malate <=> Fumarate. (S)-Malate <=> Fumarate + H2O (R01082, EC 4.2.1.2). Catalysed by fumarate hydratase, class I: fumA (BRAD285_2229); fumarate hydratase, class II: fumC (BRAD285_1621).
  (S)-Lactate => Pyruvate. (S)-Lactate + 2 Ferricytochrome c <=> Pyruvate + 2 Ferrocytochrome c + 2 H+ (R00196, EC 1.1.2.3). Catalysed by L-lactate dehydrogenase (cytochrome): lldD (BRAD285_5924).
  Acetaldehyde <=> Acetate. Acetaldehyde + NAD+ + H2O <=> Acetate + NADH + H+ (R00710, EC 1.2.1.3). Catalysed by aldehyde dehydrogenase (NAD+): xylC (BRAD285_2913), BRAD285_4865, BRAD285_1084, BRAD285_3199, BRAD285_2770.
  Acetaldehyde <=> Acetate. Acetaldehyde + NADP+ + H2O <=> Acetate + NADPH + H+ (R00711, EC 1.2.1.-). Catalysed by aldehyde dehydrogenase: aldB (BRAD285_0888).
  Ethanol <=> Acetaldehyde. Ethanol + NAD+ <=> Acetaldehyde + NADH + H+ (R00754, EC 1.1.1.1). Catalysed by S-(hydroxymethyl)glutathione dehydrogenase / alcohol dehydrogenase: BRAD285_2060, adhC (BRAD285_1747), adh (BRAD285_0416); alcohol dehydrogenase, propanol-preferring: adh (BRAD285_4892), adhA (BRAD285_2601), BRAD285_1925, BRAD285_4024.
  (R)-S-Lactoylglutathione => (R)-Lactate. (R)-S-Lactoylglutathione + H2O <=> Glutathione + (R)-Lactate (R01736, EC 3.1.2.6). Catalysed by hydroxyacylglutathione hydrolase: BRAD285_0033, BRAD285_7741.
  (R)-Lactaldehyde <=> Methylglyoxal. (R)-Lactaldehyde + NAD+ <=> Methylglyoxal + NADH + H+ (R02527, EC 1.1.1.79). Catalysed by glyoxylate/hydroxypyruvate reductase: ghrA (BRAD285_3925), BRAD285_0679, BRAD285_3195.
  (R)-S-Lactoylglutathione <=> Methylglyoxal. (R)-S-Lactoylglutathione <=> Glutathione + Methylglyoxal (R02530, EC 4.4.1.5). Catalysed by lactoylglutathione lyase: BRAD285_6048, gloA (BRAD285_3715).
  Ethanol <=> Acetaldehyde. Ethanol + 2 Ferricytochrome c <=> 2 Ferrocytochrome c + Acetaldehyde + 2 H+ (R05198, EC 1.1.2.8). Catalysed by alcohol dehydrogenase (cytochrome c): BRAD285_1753, BRAD285_3477, BRAD285_1583.

Compounds on the reference map, across all species:
Pyruvate; Acetyl-CoA; Acetate; Oxaloacetate; Succinate; Formate; Thiamin diphosphate; Phosphoenolpyruvate; Malonyl-CoA; Acetaldehyde; Fumarate; (S)-Malate; (S)-Lactate; Acetyl phosphate; (R)-Lactate; Acetoacetyl-CoA; (S)-Lactaldehyde; Ethanol; Methylglyoxal; (R)-Lactaldehyde; (R)-2-Hydroxybutane-1,2,4-tricarboxylate; (R)-2-Ethylmalate; alpha-Isopropylmalate; Acetylenedicarboxylate; (R)-S-Lactoylglutathione; 2-Hydroxyethylenedicarboxylate; 2-(alpha-Hydroxyethyl)thiamine diphosphate; Acetyl adenylate; 2-Propylmalate; Enzyme N6-(lipoyl)lysine; Enzyme N6-(dihydrolipoyl)lysine; [Dihydrolipoyllysine-residue acetyltransferase] S-acetyldihydrolipoyllysine

This pathway is Pyruvate metabolism - Bradyrhizobium sp. ORS 285.
KEGG pathway bro00620
Class: Metabolism > Carbohydrate metabolism

Modules complete in this genome:
  CAM (Crassulacean acid metabolism), dark (M00168)
  Pyruvate oxidation, pyruvate => acetyl-CoA (M00307)
  CAM (Crassulacean acid metabolism), light (M00169)

Related pathways:
  Glycolysis / Gluconeogenesis; Citrate cycle (TCA cycle); Fatty acid biosynthesis; Alanine, aspartate and glutamate metabolism; Glycine, serine and threonine metabolism; Valine, leucine and isoleucine biosynthesis; Lysine biosynthesis; Glyoxylate and dicarboxylate metabolism; Propanoate metabolism; Butanoate metabolism; Nicotinate and nicotinamide metabolism
